RNA degradation - Endosymbiont of Pachyrhynchus infernalis
KEGG pathway eop03018
Organism: Endosymbiont of Pachyrhynchus infernalis (Prokaryotes > Bacteria > other Gammaproteobacteria > Nardonella)
Genes are placed on KEGG's reference pathway by orthology. The organism may not use every step.
Only part of this genome's gene assignments is listed here.
Class: Genetic Information Processing > Folding, sorting and degradation

[Genes]
pnp (NARPIN1_02440): polyribonucleotide nucleotidyltransferase [K00962; EC 2.7.7.8]
eno (NARPIN1_00770): enolase 1/2/3 [K01689; EC 4.2.1.11]
rho (NARPIN1_00200): transcription termination factor Rho [K03628]
dnaK (NARPIN1_00790): molecular chaperone DnaK [K04043]
groL (NARPIN1_00260): chaperonin GroEL [K04077; EC 5.6.1.7]
deaD (NARPIN1_02450): ATP-dependent RNA helicase DeaD [K05592; EC 5.6.2.7]
rne (NARPIN1_01570): ribonuclease E [K08300; EC 3.1.26.12]
